ecModel (SysBioChalmers/EnzymeConstrained_humanModels): Galactose metabolism
Organism: Homo sapiens
48 reactions and 19 genes.

reaction | equation | compartment | EC | gene rule | PMID
arm_HMR_4303: (arm) | H2O + sucrose => pmet_HMR_4303 | extracellular | - | GAA or GANC | -
HMR_4303No1: (No1) | 3.2873e-07 prot_P10253 + pmet_HMR_4303 => fructose + glucose | extracellular | - | GAA | -
HMR_4303No2: (No2) | 3.2873e-07 prot_Q8TET4 + pmet_HMR_4303 => fructose + glucose | extracellular | - | GANC | -
arm_HMR_4416: (arm) | galactosylglycerol + H2O => pmet_HMR_4416 | extracellular | - | GLA or GLB1 or RPL36A | -
HMR_4416No1: (No1) | pmet_HMR_4416 + 2.7778e-11 prot_P06280 => galactose + glycerol | extracellular | - | GLA | -
HMR_4416No2: (No2) | pmet_HMR_4416 + 1.9069e-06 prot_P16278 => galactose + glycerol | extracellular | - | GLB1 | -
HMR_4416No3: (No3) | pmet_HMR_4416 + 2.7778e-11 prot_P83881 => galactose + glycerol | extracellular | - | RPL36A | -
arm_HMR_7674: (arm) | glucose + UDP-galactose => pmet_HMR_7674 | Golgi apparatus | - | B4GALT1 or B4GALT2 | -
HMR_7674No1: (No1) | pmet_HMR_7674 [Golgi apparatus] + 5.4616e-08 prot_P15291 [extracellular] => H+ [Golgi apparatus] + lactose [Golgi apparatus] + UDP [Golgi apparatus] | several | - | B4GALT1 | -
HMR_7674No2: (No2) | pmet_HMR_7674 [Golgi apparatus] + 5.4616e-08 prot_O60909 [extracellular] => H+ [Golgi apparatus] + lactose [Golgi apparatus] + UDP [Golgi apparatus] | several | - | B4GALT2 | -
HMR_3944No1: (No1) | glucose-1-phosphate [cytosol] + H+ [cytosol] + UTP [cytosol] + 2.9728e-06 prot_Q16851 [extracellular] => PPi [cytosol] + UDP-glucose [cytosol] | several | - | UGP2 | -
HMR_4132No1: (No1) | galactose-1-phosphate [cytosol] + UDP-glucose [cytosol] + 2.8345e-06 prot_P07902 [extracellular] => glucose-1-phosphate [cytosol] + UDP-galactose [cytosol] | several | - | GALT | -
HMR_4131No1: (No1) | glucose-1-phosphate [cytosol] + UDP-galactose [cytosol] + 9.8155e-07 prot_P07902 [extracellular] => alpha-D-galactose-1-phosphate [cytosol] + UDP-glucose [cytosol] | several | - | GALT | -
HMR_8767No1: (No1) | alpha-D-galactose-1-phosphate [cytosol] + H+ [cytosol] + UTP [cytosol] + 2.8345e-06 prot_P07902 [extracellular] => PPi [cytosol] + UDP-galactose [cytosol] | several | - | GALT | -
HMR_4128No1: (No1) | UDP-galactose [cytosol] + 4.4587e-09 prot_Q14376 [extracellular] => UDP-glucose [cytosol] | several | - | GALE | -
HMR_4128_REVNo1: (reversible) (No1) | UDP-glucose [cytosol] + 4.4587e-09 prot_Q14376 [extracellular] => UDP-galactose [cytosol] | several | - | GALE | -
HMR_4131_REVNo1: (reversible) (No1) | alpha-D-galactose-1-phosphate [cytosol] + UDP-glucose [cytosol] + 2.8345e-06 prot_P07902 [extracellular] => glucose-1-phosphate [cytosol] + UDP-galactose [cytosol] | several | - | GALT | -
arm_HMR_4130: (arm) | ATP + galactose => pmet_HMR_4130 | cytosol | - | GALK1 or GALK2 | -
HMR_4130No1: (No1) | pmet_HMR_4130 [cytosol] + 3.1928e-05 prot_P51570 [extracellular] => ADP [cytosol] + alpha-D-galactose-1-phosphate [cytosol] + H+ [cytosol] | several | - | GALK1 | -
HMR_4130No2: (No2) | pmet_HMR_4130 [cytosol] + 0.00011111 prot_Q01415 [extracellular] => ADP [cytosol] + alpha-D-galactose-1-phosphate [cytosol] + H+ [cytosol] | several | - | GALK2 | -
arm_HMR_4414: (arm) | ATP + galactose => pmet_HMR_4414 | cytosol | - | GALK1 or GALK2 or FAM227B | -
HMR_4414No1: (No1) | 3.1928e-05 prot_P51570 [extracellular] + pmet_HMR_4414 [cytosol] => ADP [cytosol] + galactose-1-phosphate [cytosol] + H+ [cytosol] | several | - | GALK1 | -
HMR_4414No2: (No2) | 0.00011111 prot_Q01415 [extracellular] + pmet_HMR_4414 [cytosol] => ADP [cytosol] + galactose-1-phosphate [cytosol] + H+ [cytosol] | several | - | GALK2 | -
HMR_4414No3: (No3) | pmet_HMR_4414 [cytosol] + 3.1928e-05 prot_Q96M60 [extracellular] => ADP [cytosol] + galactose-1-phosphate [cytosol] + H+ [cytosol] | several | - | FAM227B | -
arm_HMR_4774: (arm) | CDP + H+ + tagatose-1,6-bisphosphate => pmet_HMR_4774 | cytosol | - | PFKP or PFKL or PFKM | -
HMR_4774No1: (No1) | 7.7809e-07 prot_Q01813 [extracellular] + pmet_HMR_4774 [cytosol] => CTP [cytosol] + D-tagatose-6-phosphate [cytosol] | several | - | PFKP | -
arm_HMR_4774_REV: (reversible) (arm) | CTP + D-tagatose-6-phosphate => pmet_HMR_4774_REV | cytosol | - | PFKP or PFKL or PFKM | -
HMR_4774_REVNo1: (reversible) (No1) | 7.7809e-07 prot_Q01813 [extracellular] + pmet_HMR_4774_REV [cytosol] => CDP [cytosol] + H+ [cytosol] + tagatose-1,6-bisphosphate [cytosol] | several | - | PFKP | -
arm_HMR_4775_REV: (reversible) (arm) | H+ + IDP + tagatose-1,6-bisphosphate => pmet_HMR_4775_REV | cytosol | - | PFKP or PFKL or PFKM | -
HMR_4775_REVNo1: (reversible) (No1) | 7.7809e-07 prot_Q01813 [extracellular] + pmet_HMR_4775_REV [cytosol] => D-tagatose-6-phosphate [cytosol] + ITP [cytosol] | several | - | PFKP | -
arm_HMR_4775: (arm) | D-tagatose-6-phosphate + ITP => pmet_HMR_4775 | cytosol | - | PFKP or PFKL or PFKM | -
HMR_4775No1: (No1) | 7.7809e-07 prot_Q01813 [extracellular] + pmet_HMR_4775 [cytosol] => H+ [cytosol] + IDP [cytosol] + tagatose-1,6-bisphosphate [cytosol] | several | - | PFKP | -
HMR_4775No2: (No2) | 7.7809e-07 prot_P17858 [extracellular] + pmet_HMR_4775 [cytosol] => H+ [cytosol] + IDP [cytosol] + tagatose-1,6-bisphosphate [cytosol] | several | - | PFKL | -
HMR_4775No3: (No3) | 7.7809e-07 prot_P08237 [extracellular] + pmet_HMR_4775 [cytosol] => H+ [cytosol] + IDP [cytosol] + tagatose-1,6-bisphosphate [cytosol] | several | - | PFKM | -
HMR_8762No1: (No1) | D-tagatose-6-phosphate [cytosol] + 4.6529e-06 prot_P04075 [extracellular] => DHAP [cytosol] + glyceraldehyde [cytosol] | several | - | ALDOA | -
HMR_8762_REVNo1: (reversible) (No1) | DHAP [cytosol] + glyceraldehyde [cytosol] + 4.6529e-06 prot_P04075 [extracellular] => D-tagatose-6-phosphate [cytosol] | several | - | ALDOA | -
HMR_4775_REVNo2: (reversible) (No2) | 7.7809e-07 prot_P17858 [extracellular] + pmet_HMR_4775_REV [cytosol] => D-tagatose-6-phosphate [cytosol] + ITP [cytosol] | several | - | PFKL | -
HMR_4775_REVNo3: (reversible) (No3) | 7.7809e-07 prot_P08237 [extracellular] + pmet_HMR_4775_REV [cytosol] => D-tagatose-6-phosphate [cytosol] + ITP [cytosol] | several | - | PFKM | -
HMR_4774_REVNo2: (reversible) (No2) | 7.7809e-07 prot_P17858 [extracellular] + pmet_HMR_4774_REV [cytosol] => CDP [cytosol] + H+ [cytosol] + tagatose-1,6-bisphosphate [cytosol] | several | - | PFKL | -
HMR_4774_REVNo3: (reversible) (No3) | 7.7809e-07 prot_P08237 [extracellular] + pmet_HMR_4774_REV [cytosol] => CDP [cytosol] + H+ [cytosol] + tagatose-1,6-bisphosphate [cytosol] | several | - | PFKM | -
HMR_4774No2: (No2) | 7.7809e-07 prot_P17858 [extracellular] + pmet_HMR_4774 [cytosol] => CTP [cytosol] + D-tagatose-6-phosphate [cytosol] | several | - | PFKL | -
HMR_4774No3: (No3) | 7.7809e-07 prot_P08237 [extracellular] + pmet_HMR_4774 [cytosol] => CTP [cytosol] + D-tagatose-6-phosphate [cytosol] | several | - | PFKM | -
arm_HMR_8766: (arm) | galactose + H+ + NADPH => pmet_HMR_8766 | cytosol | - | AKR1B1 or AKR1B10 | -
HMR_8766No1: (No1) | pmet_HMR_8766 [cytosol] + 1.9425e-06 prot_P15121 [extracellular] => galactitol [cytosol] + NADP+ [cytosol] | several | - | AKR1B1 | -
arm_HMR_8766_REV: (reversible) (arm) | galactitol + NADP+ => pmet_HMR_8766_REV | cytosol | - | AKR1B1 or AKR1B10 | -
HMR_8766_REVNo1: (reversible) (No1) | 1.9425e-06 prot_P15121 [extracellular] + pmet_HMR_8766_REV [cytosol] => galactose [cytosol] + H+ [cytosol] + NADPH [cytosol] | several | - | AKR1B1 | -
HMR_8766_REVNo2: (reversible) (No2) | 1.1067e-06 prot_O60218 [extracellular] + pmet_HMR_8766_REV [cytosol] => galactose [cytosol] + H+ [cytosol] + NADPH [cytosol] | several | - | AKR1B10 | -
HMR_8766No2: (No2) | pmet_HMR_8766 [cytosol] + 1.5518e-06 prot_O60218 [extracellular] => galactitol [cytosol] + NADP+ [cytosol] | several | - | AKR1B10 | -